Nitrogen metabolism in Salmonella enterica subsp enterica serovar Enteritidis str 18569
Subsystem of AGORA2 Salmonella enterica subsp enterica serovar Enteritidis str 18569, a genome-scale metabolic model of Salmonella enterica subsp enterica serovar Enteritidis str 18569, version 2.01. It holds 4 reactions and 4 genes.

1. NADH:hydroxylamine oxidoreductase (HAMNOR)
   H2O + NAD+ + Ammonium <-> 2 H+ + Hydroxylamine + NADH  (cytosol)
   Genes: SEE18569_RS14625 or WP_000458786.1

2. nitric oxide dioxygenase (NODOx), EC 1.14.12.17
   NADH + 2 Nitric oxide + 2 O2 -> H+ + NAD+ + 2 Nitrate  (cytosol)
   Genes: 696867.3.3015_88.peg

3. nitric oxide dioxygenase (NODOy), EC 1.14.12.17
   NADPH + 2 Nitric oxide + 2 O2 -> H+ + NADP+ + 2 Nitrate  (cytosol)
   Genes: 696867.3.3015_88.peg

4. Ureidoglycolate hydrolase (UGLYCH), EC 3.5.3.19
   H2O + 2 H+ + (-)-Ureidoglycolate -> CO2 + glyoxylate + 2 Ammonium  (cytosol)
   Genes: SEE18569_RS16455

Genes: SEE18569_RS14625, WP_000458786.1, 696867.3.3015_88.peg, SEE18569_RS16455